Amino sugar and nucleotide sugar metabolism in Firmicutes bacterium CAG:240
Subsystem of 1263013.0 (lanl/friendlyNets), a genome-scale metabolic model of Firmicutes bacterium CAG:240. It holds 9 reactions and 9 genes.
The model file names no subsystems; reactions are grouped by the subsystem or pathway that their identifiers have in BiGG, VMH, KEGG or MetaCyc, so a group may be only a fragment of its pathway.

1. UDP-N-acetylmuramate:NADP+ oxidoreductase (rxn02285_c0), EC 1.1.1.158, 1.3.1.98
   NADP + UDP-MurNAc ⇌ UDP-N-acetylglucosamine enolpyruvate + NADPH + H+  (cytosol)
   Genes: CDB44155.1 or CDB44154.1

2. Acetyl-CoA:D-glucosamine-1-phosphate N-acetyltransferase (rxn03638_c0), EC 2.3.1.157
   D-Glucosamine1-phosphate + Acetyl-CoA → N-Acetyl-D-glucosamine1-phosphate + CoA + H+  (cytosol)
   Genes: CDB43611.1

3. UTP:N-acetyl-alpha-D-glucosamine-1-phosphate uridylyltransferase (rxn00293_c0), EC 2.7.7.23
   UTP + N-Acetyl-D-glucosamine1-phosphate → PPi + UDP-N-acetylglucosamine  (cytosol)
   Genes: CDB43611.1

4. UDP-N-acetyl-D-glucosamine 2-epimerase (rxn00292_c0), EC 3.2.1.183, 5.1.3.14
   H2O + UDP-N-acetylglucosamine → N-Acetyl-D-mannosamine + UDP  (cytosol)
   Genes: CDB43466.1

5. UDP-N-acetyl-D-glucosamine 2-epimerase (rxn00297_c0), EC 5.1.3.14
   UDP-N-acetylglucosamine ⇌ UDP-N-acetyl-D-mannosamine  (cytosol)
   Genes: CDB43466.1

6. Phosphoenolpyruvate:UDP-N-acetyl-D-glucosamine 1-carboxyvinyl-transferase (rxn00461_c0), EC 2.5.1.7
   UDP-N-acetylglucosamine + Phosphoenolpyruvate → Phosphate + UDP-N-acetylglucosamine enolpyruvate  (cytosol)
   Genes: CDB43709.1 or CDB43745.1

7. UDP-N-acetyl-D-glucosamine 4-epimerase (rxn00295_c0), EC 5.1.3.2, 5.1.3.7
   UDP-N-acetylglucosamine → UDP-N-acetyl-D-galactosamine  (cytosol)

8. D-Glucosamine 1-phosphate 1,6-phosphomutase (rxn01485_c0), EC 5.4.2.10
   D-Glucosamine1-phosphate ⇌ D-Glucosamine phosphate  (cytosol)
   Genes: CDB43610.1 or CDB43713.1

9. D-glucosamine-6-phosphate aminohydrolase (ketol isomerizing) (rxn00552_c0), EC 3.5.99.6
   H2O + D-Glucosamine phosphate → NH3 + D-fructose-6-phosphate  (cytosol)
   Genes: CDB43609.1

Genes: CDB43466.1, CDB43609.1, CDB44155.1, CDB44154.1, CDB43709.1, CDB43745.1, CDB43611.1, CDB43610.1, CDB43713.1